1122619.3 (emmamglass/ProbioticsAndWomensHealth): Reactions with no subsystem
Organism: Oligella ureolytica DSM 18253
90 reactions and 114 genes.
Gene identifiers with a prefix, such as our:CEQ07_03145, appear to be sequence matches in KEGG and can belong to other species.

1. N-Acetylmuramoyl-Ala amidohydrolase, EC 3.5.1.28
   N-Acetylmuramoyl-Ala + H2O ⇌ N-Acetyl-D-muramoate + L-Alanine  (cytosol)
   Genes: our:CEQ07_03145 or suli:C1J05_04780 or ssr:SALIVB_1124 or cth:Cthe_0605 or roc:HF520_02550

2. Protein biosynthesis
   0.5 L-Isoleucine + 0.5 L-Leucine + 0.5 L-Alanine + 0.25 L-Arginine + 0.5 L-Asparagine + 0.5 L-Aspartate + 0.05 L-Cysteine + 0.25 L-Glutamine + 0.5 L-Glutamate + 0.5 Glycine + 0.05 L-Histidine + 0.5 L-Lysine + 0.25 L-Methionine + 0.5 L-Phenylalanine + 0.25 L-Proline + 0.5 L-Serine + 0.5 L-Threonine + 0.05 L-Tryptophan + 0.25 L-Tyrosine + 0.5 L-Valine + H2O + 20 ATP → Protein biosynthesis + 20 ADP + 20 Phosphate  (cytosol)

3. Biomass Reaction
   0.4 Protein biosynthesis + 0.15 RNA transcription + 0.05 DNA replication + 0.05 Lipid + 0.2 Cofactor Pool + 20 H2O + 20 ATP → Biomass + 20 ADP + 20 Phosphate  (cytosol)

4. CTP:tRNA cytidylyltransferase, EC 2.7.7.72
   CTP + tRNA with a 3' cytidine ⇌ tRNA with a 3' CC + PPi + H+  (cytosol)
   Genes: glp:Glo7428_0040 or our:CEQ07_01655 or lft:FG051_06685 or pmk:MDS_4359

5. ATP:tRNA adenylyltransferase, EC 2.7.7.72
   tRNA with a 3' CC + ATP ⇌ tRNA with a 3' CCA end + PPi + H+  (cytosol)
   Genes: glp:Glo7428_0040 or our:CEQ07_01655 or lft:FG051_06685 or pmk:MDS_4359

6. Gallate:oxygen 4,5-oxidoreductase (decyclizing), EC 1.13.11.8
   Gallate + O2 → 4-Carboxy-2-hydroxyhexa-2,4-dienedioate + 2 H+  (cytosol)
   Genes: phn:PAEH1_07115 or phn:PAEH1_07110

7. ATP:adenylylsulfate 3'-phosphotransferase, EC 2.7.1.25
   ATP + Adenylylselenate ⇌ 3'-Phosphoadenylylselenate + ADP + H+  (cytosol)
   Genes: aot:AcetOri_orf00361 or sno:Snov_3279 or aol:S58_11700 or nio:NITINOP_1277 or anc:GBB76_10480 or pmob:HG718_01310

8. Pled, EC 2.7.7.65
   2 GTP ⇌ cdiGMP + 2 PPi + 2 H+  (cytosol)
   Genes: kst:KSMBR1_1896 or afw:Anae109_2257 or sua:Saut_0637 or arb:A9P82_06070 or samy:DB32_004695 or ade:Adeh_3473 or gme:Gmet_1914 or tjr:TherJR_1765 or oca:OCAR_5777 or caby:Cabys_1654 or mbd:MEBOL_005078 or mbu:Mbur_2108 or vbh:CMV30_08950

9. Phosphodiesterase (Misleading), EC 3.1.4.52
   H2O + cdiGMP ⇌ 5'-Phosphoguanylyl(3'->5')guanosine + H+  (cytosol)
   Genes: vqi:CCZ37_04540 or vcx:VAA049_1151 or vcf:IR04_13480

10. Malate Oxidase, EC 1.1.3.3
   O2 + L-Malate → H2O2 + Oxaloacetate  (cytosol)
   Genes: acad:UA74_05540 or acti:UA75_05545

11. Hydrogen Sulfide Nadp Oxidoreductase
   H2S + 3 H2O + NADP ⇌ NADPH + 5 H+ + Sulfite  (cytosol)
   Genes: our:CEQ07_10735 or ebs:ECTOBSL9_2874 or our:CEQ07_10740 or sse:Ssed_3767

12. O3-Acetyl-L-serine acetate-lyase (adding hydrogen sulfide), EC 2.5.1.47, 2.5.1.49
   H2S2O3 + O-Acetyl-L-serine + trdrd ⇌ Acetate + H+ + Sulfite + L-Cysteine + trdox  (cytosol)
   Genes: otk:C6570_06385 or our:CEQ07_08310 or tsv:DSM104635_02756 or our:CEQ07_00035

13. NADH:(quinone-acceptor) oxidoreductase, EC 1.6.5.2
   Vitamin K + NADH + H+ ⇌ Reduced Vitamin K + NAD  (cytosol)
   Genes: vig:BKP57_09030 or esj:SJ05684_b55300 or dat:HRM2_16600

14. precorrin-6Y C5,15-methyltransferase (decarboxylating), EC 2.1.1.132
   Cobalt-precorrin 6B + 2 S-Adenosyl-L-methionine ⇌ Cobalt-precorrin 8 + CO2 + 2 S-Adenosyl-homocysteine + H+  (cytosol)
   Genes: pbq:C3V37_02295 or lio:JL53_06625

15. S-adenosyl-L-methionine:tRNA 5-methylaminomethyl-2-thiouridinemethyltransferase, EC 2.1.1.61
   tRNA containing 5-aminomethyl-2-thiouridine + S-Adenosyl-L-methionine ⇌ tRNA containing 5-methylaminomethyl-2-thiouridylate + S-Adenosyl-homocysteine + H+  (cytosol)
   Genes: our:CEQ07_02360

16. rxn03282, EC 1.1.1.1
   5beta-Cholestane-3alpha,7alpha,26-triol + NAD ⇌ 3alpha,7alpha-Dihydroxy-5beta-cholestan-26-al + NADH + H+  (cytosol)
   Genes: trb:HB776_05105 or atu:Atu1595 or xom:XOO1325

17. Nicotinate Nucleotide Pyrophosphate Phosphoribosyltransferase Carboxylating
   5 PRPP + 3 Quinolinate + H+ → 13 CO + 3 Nicotinate ribonucleotide + 6 PPi  (cytosol)
   Genes: pspg:AK823_03620 or our:CEQ07_08505 or ave:Arcve_1623

18. 1.3.1.10-RXN, EC 1.3.1.104, 1.3.1.39
   Acyl-[acyl-carrier protein] + NADP ⇌ trans-2,3-Dehydroacyl-[acyl-carrier protein] + NADPH + H+  (cytosol)
   Genes: our:CEQ07_10805 or our:CEQ07_02455

19. (S)-2-Acetolactate pyruvate-lyase (carboxylating), EC 2.2.1.6
   2-Hydroxyethyl-ThPP + Pyruvate ⇌ TPP + (2S)-2-hydroxy-2-methyl-3-oxobutanoate  (cytosol)
   Genes: our:CEQ07_11500 or our:CEQ07_09415 or our:CEQ07_09420

20. (S)-2-Aceto-2-hydroxybutanoate pyruvate-lyase (carboxylating), EC 2.2.1.6
   2-Oxobutyrate + 2-Hydroxyethyl-ThPP ⇌ TPP + 2-Aceto-2-hydroxybutanoate  (cytosol)
   Genes: our:CEQ07_11500 or our:CEQ07_09415 or our:CEQ07_09420

21. 2-Acetolactate pyruvate-lyase (carboxylating), EC 2.2.1.6
   Pyruvate + 2-Hydroxyethyl-ThPP ⇌ TPP + ALCTT  (cytosol)
   Genes: our:CEQ07_11500 or our:CEQ07_09415 or our:CEQ07_09420

22. Protein N6 Octanoyl Lysine Sulfur Sulfurtransferase
   2 S + Protein N6-(octanoyl)lysine + S-Adenosyl-L-methionine ⇌ L-Methionine + 5'-Deoxyadenosine + Protein N6-(lipoyl)lysine + H+  (cytosol)
   Genes: our:CEQ07_10150

23. Dihydrolipoamide Dehydrogenase, EC 1.8.1.4
   Dihydrolipoamide + NAD ⇌ Lipoamide + NADH + H+  (cytosol)
   Genes: our:CEQ07_02765 or cbo:CBO1634 or our:CEQ07_06000 or tau:Tola_1209

24. 3-Methyl-2-Oxobutanoate:Lipoamide Oxidoreductase(Decarboxylating And Acceptor-2-Methylpropanoylating), EC 1.2.4.4
   H+ + 3-Methyl-2-oxobutanoate + Lipoamide → S-(2-Methylpropionyl)-dihydrolipoamide + CO2  (cytosol)
   Genes: phm:PSMK_10410

25. 2-oxoisovalerate dehydrogenase, putative / 3-methyl-2-oxobutanoate dehydrogenase, putative / branched-chain alpha-keto acid dehydrogenase E1 alpha subunit, putative, EC 1.2.4.4
   2-Oxo-3-methylvalerate + H+ + Lipoamide ⇌ S-(2-Methylbutanoyl)-dihydrolipoamide + CO2  (cytosol)
   Genes: phm:PSMK_10410

26. PYRUVATEDECARB-RXN, EC 1.2.4.1
   Pyruvate + H+ + Lipoamide → CO2 + S-Acetyldihydrolipoamide  (cytosol)
   Genes: our:CEQ07_06010

27. Acetaldehyde oxime hydro-lyase, EC 4.99.1.5
   Aldoxime ⇌ R-CN + H2O  (cytosol)
   Genes: noh:G5V57_16060

28. UDP-glucose:ditrans,octacis-undecaprenyl-phosphate glucose phosphotransferase, EC 2.7.8.31
   (2Z,6Z,10Z,14Z,18Z,22Z,26Z,30Z,34E,38E)-3,7,11,15,19,23,27,31,35,39,43-undecamethyltetratetraconta-2,6,10,14,18,22,26,30,34,38,42-undecaen-1-yl phosphate + UDP-glucose ⇌ alpha-D-Glucopyranosyl-diphospho-ditrans,octacis-undecaprenol + UMP  (cytosol)
   Genes: pbor:BSF38_00473

29. 4-(phosphonooxy)threonine:NAD oxidoreductase, EC 1.1.1.262
   NAD + 4-(Phosphonooxy)-threonine → NADH + CO2 + 3-Amino-2-oxopropyl phosphate  (cytosol)
   Genes: achr:C2U31_14720 or rhj:HZY79_12550

30. Se-Adenosylselenohomocysteine hydrolase, EC 3.3.1.1
   Se-Adenosylselenohomocysteine + H2O ⇌ Selenohomocysteine + Adenosine  (cytosol)
   Genes: our:CEQ07_01825

31. ATP:N-acetyl-D-glucosamine 1-phosphotransferase, EC 2.7.1.162
   N-Acetyl-beta-D-glucosamine + ATP ⇌ 2-acetamido-2-deoxy-1-O-phosphonato-alpha-D-glucopyranose + ADP + H+  (cytosol)
   Genes: hhy:Halhy_3401 or mamo:A6B35_04940 or our:CEQ07_03040

32. Cyanoglycoside glucohydrolase, EC 3.2.1.21
   Cyanoglycoside + H2O ⇌ Cyanohydrin + D-Glucose  (cytosol)
   Genes: lxy:O159_27230

33. [enzyme]-S-sulfanylcysteine:tRNA-uridine sulfurtransferase(ATP-hydrolysing), EC 2.8.1.4
   tRNA uridine + C15812 + ATP ⇌ tRNA containing s2U + C15811 + PPi + AMP  (cytosol)
   Genes: rrd:RradSPS_1358 or our:CEQ07_03440 or fph:Fphi_1863

34. (FeFe)-hydrogenase, EC 1.12.7.2, 1.12.99.-
   2 H+ + 2 Reducedferredoxin ⇌ 2 Oxidizedferredoxin + H2  (cytosol)
   Genes: vai:BU251_04515 or thg:TCELL_1277

35. rxn41598_c, EC 1.18.6.2
   40 H2O + 40 ATP + N2 + 12 Reduced-ferredoxins ⇌ 40 ADP + 40 Phosphate + 2 NH3 + 26 H+ + 3 H2 + 12 Oxidized-ferredoxins  (cytosol)

36. Atp:L-Selenomethione S-Adenosyltransferase, EC 2.5.1.6
   H2O + ATP + Selenomethionine ⇌ Se-Adenosylselenomethionine + Phosphate + PPi + H+  (cytosol)
   Genes: our:CEQ07_01820

37. (5-L-Glutamyl)-Peptide:Se-Methylselenocysteine 5-Glutamyltransferase, EC 2.3.2.2
   Se-Methylselenocysteine + (5-L-Glutamyl)-peptide ⇌ 5-L-Glutamyl-Se-methylselenocysteine + Peptide  (cytosol)
   Genes: our:CEQ07_11415 or hpaz:K756_11830

38. gamma-glutamyltranspeptidase family protein, EC 2.3.2.2
   Leukotriene C4 + H2O ⇌ LTD4 + 2-Aminoglutaric acid  (cytosol)
   Genes: our:CEQ07_11415 or hpaz:K756_11830

39. Gamma Glutamyl Beta Aminopropiononitrile Amidohydrolase
   2-Aminoglutaric acid + H+ + L-3-Cyanoalanine → gamma-Glutamyl-3-aminopropiononitrile + H2O + CO2  (cytosol)
   Genes: our:CEQ07_11415 or hpaz:K756_11830

40. Aconitate Hydratase, Glyoxysome, EC 4.2.1.3
   Citrate ⇌ Isocitrate  (cytosol)
   Genes: our:CEQ07_04405 or our:CEQ07_04395 or paca:ID47_04575

41. Methanol Hydrogen Peroxide Oxidoreductase, EC 1.11.1.21, 1.11.1.6, 1.11.1.7
   H2O2 + Methanol → 2 H2O + Formaldehyde  (cytosol)
   Genes: our:CEQ07_10905

42. 2-Methyl-3-oxopropanoate:NAD+ oxidoreductase (CoA-propanoylating), EC 1.2.1.27
   3-Oxo-2-methylpropanoate + NAD + CoA ⇌ NADH + CO2 + Propionyl-CoA  (cytosol)
   Genes: our:CEQ07_02940

43. Monocarboxylic acid amide amidohydrolase, EC 3.5.1.4
   Monocarboxylic acid amide + H2O ⇌ Carboxylic acid + NH3  (cytosol)
   Genes: lagg:B0E33_10030 or vei:Veis_0353 or mvq:MYVA_1393

44. Udp Glucose Nad 6 Oxidoreductase
   H2O + NAD + UDP-glucose → NADH + 4 H+ + UDPglucuronate  (cytosol)
   Genes: our:CEQ07_00415

45. dTDPglucose 4-epimerase, EC 5.1.3.2
   dTDPglucose ⇌ dTDP-galactose  (cytosol)
   Genes: nhl:Nhal_3621 or our:CEQ07_06700

46. ethanol:quinone oxidoreductase, EC 1.1.5.5
   Ethanol + Q ⇌ Acetaldehyde + QH2  (cytosol)
   Genes: bcew:DM40_5112

47. tRNA containing 5-carboxymethylaminomethyl-2-thiouridine:oxygenoxidoreductase, EC 1.5.3.-
   tRNA containing cnm5s2U + H2O + O2 ⇌ tRNA containing 5-aminomethyl-2-thiouridine + H2O2 + Glyoxalate  (cytosol)
   Genes: our:CEQ07_02360

48. Histidinol dehydrogenase, EC 1.1.1.23
   H2O + 2 NAD + L-Histidinol ⇌ 2 NADH + 3 H+ + L-Histidine  (cytosol)
   Genes: our:CEQ07_10405

49. 3'(2'),5'-BISPHOSPHATE-NUCLEOTIDASE-RXN, EC 3.1.3.7
   H2O + Adenosine 3-5-bisphosphate → Phosphate + AMP  (cytosol)
   Genes: our:CEQ07_04975 or dal:Dalk_2742

50. tRNA-guanine:queuine tRNA-ribosyltransferase, EC 2.4.2.29
   Base Q + tRNA guanine ⇌ tRNA queuine + Guanine  (cytosol)
   Genes: our:CEQ07_02600 or psf:PSE_3210

51. Plastoquinol:oxidized-plastocyanin oxidoreductase, EC 1.10.9.1
   Plastoquinol-9 + 2 Oxidized plastocyanin ⇌ Plastoquinone A + 2 Reduced plastocyanin + 2 H+  (cytosol)
   Genes: dai:Desaci_3268

52. Plastoquinol:oxidized-plastocyanin oxidoreductase, EC 1.10.9.1
   Plastoquinol-1 + 2 Oxidized plastocyanin ⇌ Plastoquinone-1 + 2 H+ + 2 Reduced plastocyanin  (cytosol)
   Genes: dai:Desaci_3268

53. UDP-N-acetyl-D-glucosamine:protein-O-beta-N-acetyl-D-glucosaminyl transferase, EC 2.4.1.255
   [Protein]-L-serine + UDP-N-acetylglucosamine ⇌ [Protein]-3-O-(N-acetyl-D-glucosaminyl)-L-serine + UDP  (cytosol)
   Genes: bpt:Bpet3016

54. glutathione-disulfide reductase, EC 1.8.1.7
   NADH + H+ + Oxidized glutathione ⇌ NAD + 2 GSH  (cytosol)
   Genes: our:CEQ07_09770

55. (R,R)-Tartrate Carboxy-Lyase (D-Glycerate-Forming), EC 4.1.1.73
   H+ + Tartrate → CO2 + Glycerate  (cytosol)
   Genes: bcen:DM39_6557

56. RNA transcription
   0.5 CTP + 0.5 UTP + 2 ATP + 0.5 GTP + H2O → RNA transcription + 2 ADP + 2 Phosphate + PPi  (cytosol)

57. Fatty acid oxidation (n-C16:0)
   7 NADH + PPi + AMP + 8 Acetyl-CoA + 8 H+ + 7 FADH2 → 7 H2O + ATP + 7 NAD + 8 CoA + 7 FAD + Palmitate  (cytosol)

58. Lysophospholipase L2 (2-acylglycerophosphotidate, n-C16:0), EC 3.1.1.5
   2-hexadecanoyl-sn-glycerol 3-phosphate + H2O ⇌ 2 H+ + Glycerol-3-phosphate + Palmitate  (cytosol)

59. Phosphatidylglycerol synthase (n-C16:0), EC 2.7.8.5
   Glycerol-3-phosphate + CDP-1,2-dihexadecanoylglycerol ⇌ Phosphatidylglycerophosphate dihexadecanoyl + CMP  (cytosol)

60. Lipid composition
   0.005 Phosphatidylglycerophosphate ditetradecanoyl + 0.005 Phosphatidylglycerophosphate dihexadecanoyl + 0.005 Phosphatidylglycerol dioctadecanoyl + 0.005 Diglucosyl-1,2 dipalmitoylglycerol + 0.005 Diglucosyl-1,2 dimyristoylglycerol + 0.005 Monoglucosyl-1,2 dipalmitoylglycerol + 0.005 Monoglucosyl-1,2 dimyristoylglycerol → Lipid  (cytosol)

61. Lysophospholipase L2 (2-acylglycerophosphotidate, n-C18:0), EC 3.1.1.5
   H2O + 2-octadecanoyl-sn-glycerol 3-phosphate ⇌ 2 H+ + Glycerol-3-phosphate + ocdca  (cytosol)

62. glycerol-3-phosphate acyltransferase (C14:0), EC 2.3.1.15
   Glycerol-3-phosphate + Myristoyl-ACP ⇌ ACP + 1-tetradecanoyl-sn-glycerol 3-phosphate  (cytosol)

63. 1-tetradecanoyl-sn-glycerol 3-phosphate O-acyltransferase (n-C14:0), EC 2.3.1.51
   1-tetradecanoyl-sn-glycerol 3-phosphate + H+ + Myristoyl-ACP ⇌ 1,2-ditetradecanoyl-sn-glycerol 3-phosphate + ACP  (cytosol)

64. diacylglycerol kinase (n-C14:0), EC 2.7.1.107
   1,2-Diacyl-sn-glycerol ditetradecanoyl + ATP ⇌ ADP + 1,2-ditetradecanoyl-sn-glycerol 3-phosphate  (cytosol)

65. CDP-Diacylglycerol pyrophostatase (n-C14:0), EC 3.6.1.26
   CDP-1,2-ditetradecanoylglycerol + H2O ⇌ CMP + H+ + 1,2-ditetradecanoyl-sn-glycerol 3-phosphate  (cytosol)

66. Phosphatidylglycerol synthase (n-C14:0), EC 2.7.8.5
   Glycerol-3-phosphate + CDP-1,2-ditetradecanoylglycerol ⇌ CMP + Phosphatidylglycerophosphate ditetradecanoyl  (cytosol)

67. Phospholipase A1 (phosphatidate, n-C18:0) (periplasm), EC 3.1.1.32
   1,2-dioctadecanoyl-sn-glycerol 3-phosphate + H2O ⇌ ocdca + 2-octadecanoyl-sn-glycerol 3-phosphate + H+  (cytosol)

68. Phospholipase A1 (phosphatidate, n-C16:0) (periplasm), EC 3.1.1.32
   H2O + 1,2-dihexadecanoyl-sn-glycerol 3-phosphate ⇌ H+ + Palmitate + 2-hexadecanoyl-sn-glycerol 3-phosphate  (cytosol)

69. CDP-Diacylglycerol pyrophostatase (n-C16:0), EC 3.6.1.26
   CDP-1,2-dihexadecanoylglycerol + H2O ⇌ 1,2-dihexadecanoyl-sn-glycerol 3-phosphate + CMP + H+  (cytosol)

70. diacylglycerol kinase (n-C16:0), EC 2.7.1.107
   1,2-Diacyl-sn-glycerol dihexadecanoyl + ATP ⇌ ADP + 1,2-dihexadecanoyl-sn-glycerol 3-phosphate  (cytosol)

71. Fatty acid oxidation (octadecanoate)
   8 NADH + PPi + AMP + 9 Acetyl-CoA + 9 H+ + 8 FADH2 → 8 H2O + ATP + 8 NAD + 9 CoA + 8 FAD + ocdca  (cytosol)

72. Sodium Pump, EC 3.6.3.9, 7.2.2.l
   2 K+ [extracellular] + H2O [extracellular] + ATP [cytosol] + 3 Na+ [extracellular] ⇌ 2 K+ [cytosol] + ADP [cytosol] + Phosphate [cytosol] + H+ [cytosol] + 3 Na+ [cytosol]

73. Cofactor Pool
   0.005 Mn2+ + 0.005 Ca2+ + 0.005 BIOT + 0.005 PAN + 0.005 Pyridoxol + 0.005 Folate + 0.005 Nicotinamide + 0.005 ABEE + 0.005 Riboflavin + 0.005 Thiamin + 0.005 Co2+ + 0.005 Mg + 0.005 Na+ + 0.005 Fe2+ + 0.005 K+ + 0.005 Cl- + 0.005 Acetyl-CoA + 0.0005 CoA + 0.0005 FAD + 0.005 NAD + 0.005 NADH + 0.005 NADP + 0.005 NADPH + 0.005 ATP + 0.005 ADP + 0.5 Phosphate + 0.005 PPi + 0.005 GTP + 0.005 GDP → Cofactor Pool  (cytosol)

74. DNA replication
   dATP + 0.5 dCTP + TTP + 0.5 dGTP + 4 ATP + H2O → DNA replication + 4 ADP + 4 Phosphate + PPi  (cytosol)

75. Fatty acid oxidation (Dodecanoate, Lauric Acid, C12:0)
   5 NADH + PPi + AMP + 6 Acetyl-CoA + 6 H+ + 5 FADH2 → 5 H2O + ATP + 5 NAD + 6 CoA + 5 FAD + ddca  (cytosol)

76. Deoxycytidine kinase, EC 2.7.1.74
   ATP + Deoxycytidine → H+ + dCMP + dGDP  (cytosol)

77. Aminotransferase
   L-Phenylalanine + 3MOP ⇌ Phenylpyruvate + L-Isoleucine  (cytosol)

78. palmitoyl-UDP-glucosyltransferase (monoglucosyl)
   UDP-glucose + 1,2-Diacyl-sn-glycerol dihexadecanoyl ⇌ UDP + Monoglucosyl-1,2 dipalmitoylglycerol  (cytosol)

79. palmitoyl-UDP-glucosyltransferase (diglucosyl)
   Monoglucosyl-1,2 dipalmitoylglycerol + UDP-glucose ⇌ Diglucosyl-1,2 dipalmitoylglycerol + UDP  (cytosol)

80. Hydrogen selenide:NADP+ oxidoreductase, EC 1.8.1.2
   3 H2O + 3 NADPH + Selenide ⇌ 3 NADP + 10 H+ + Selenite  (cytosol)

81. L-lysine:oxygen 6-oxidoreductase (deaminating), EC 1.4.3.20
   H2O + O2 + L-Lysine ⇌ NH3 + H2O2 + 2-Aminoadipate 6-semialdehyde  (cytosol)

82. myristoyl-UDP-glucosyltransferase (monoglucosyl)
   UDP-glucose + 1,2-Diacyl-sn-glycerol ditetradecanoyl ⇌ UDP + Monoglucosyl-1,2 dimyristoylglycerol  (cytosol)

83. myristoyl-UDP-glucosyltransferase (diglucosyl)
   Monoglucosyl-1,2 dimyristoylglycerol + UDP-glucose ⇌ Diglucosyl-1,2 dimyristoylglycerol + UDP  (cytosol)

84. Nitrite:(acceptor) oxidoreductase, EC 1.7.99.4
   Nitrite + 2 Cytochrome c3+ + H2O ⇌ 2 Cytochrome c2+ + Nitrate + 3 H+  (cytosol)
   Genes: cste:H3L98_01265 or cste:H3L98_01250 or elp:P12B_c1661 or bpsi:IX83_05405

85. Cytochrome C Oxidase, EC 1.7.2.1, 1.9.3.1
   O2 + 4 H+ + 4 Cytochrome c2+ ⇌ 2 H2O + 4 Cytochrome c3+  (cytosol)
   Genes: hhy:Halhy_4875 or com:CMT41_14225

86. Ferrocytochrome C Oxygen Oxidoreductase
   3 O2 + 12 H+ + 4 Cytochrome c2+ ⇌ 6 H2O + 4 Cytochrome c3+  (cytosol)

87. Acetyl-Coa Carboxylase (Biotin-Dependent), EC 6.4.1.2
   Carboxybiotin-carboxyl-carrier protein + Acetyl-CoA ⇌ Holo-[carboxylase] + Malonyl-CoA  (cytosol)
   Genes: our:CEQ07_08035 or our:CEQ07_07735

88. biotin carboxylase, EC 6.3.4.14
   ATP + H2CO3 + Holo-[carboxylase] ⇌ ADP + Phosphate + H+ + Carboxybiotin-carboxyl-carrier protein  (cytosol)
   Genes: our:CEQ07_01045

89. cardiolipin synthase (periplasmic, n-C18:0)
   2 Phosphatidylglycerol dioctadecanoyl ⇌ cardiolipin tetraoctadecanoyl + Glycerol  (cytosol)

90. cardiolipin hydrolase (periplasm, n-C18:0)
   cardiolipin tetraoctadecanoyl + H2O ⇌ 1,2-dioctadecanoyl-sn-glycerol 3-phosphate + Phosphatidylglycerol dioctadecanoyl  (cytosol)

Genes: our:CEQ07_03145, suli:C1J05_04780, ssr:SALIVB_1124, cth:Cthe_0605, roc:HF520_02550, cste:H3L98_01265, cste:H3L98_01250, elp:P12B_c1661, bpsi:IX83_05405, glp:Glo7428_0040, our:CEQ07_01655, lft:FG051_06685, pmk:MDS_4359, phn:PAEH1_07115, phn:PAEH1_07110, aot:AcetOri_orf00361, sno:Snov_3279, aol:S58_11700, nio:NITINOP_1277, anc:GBB76_10480, pmob:HG718_01310, kst:KSMBR1_1896, afw:Anae109_2257, sua:Saut_0637, arb:A9P82_06070, samy:DB32_004695, ade:Adeh_3473, gme:Gmet_1914, tjr:TherJR_1765, oca:OCAR_5777, caby:Cabys_1654, mbd:MEBOL_005078, mbu:Mbur_2108, vbh:CMV30_08950, acad:UA74_05540, acti:UA75_05545, our:CEQ07_10735, ebs:ECTOBSL9_2874, our:CEQ07_10740, sse:Ssed_3767, our:CEQ07_08035, our:CEQ07_07735, vig:BKP57_09030, esj:SJ05684_b55300, dat:HRM2_16600, pbq:C3V37_02295, lio:JL53_06625, trb:HB776_05105, atu:Atu1595, xom:XOO1325, pspg:AK823_03620, our:CEQ07_08505, ave:Arcve_1623, our:CEQ07_10805, our:CEQ07_02455, our:CEQ07_11500, our:CEQ07_09415, our:CEQ07_09420, our:CEQ07_10150, our:CEQ07_02765, cbo:CBO1634, our:CEQ07_06000, tau:Tola_1209, noh:G5V57_16060, hhy:Halhy_4875, com:CMT41_14225, pbor:BSF38_00473, achr:C2U31_14720, rhj:HZY79_12550, our:CEQ07_01825, hhy:Halhy_3401, mamo:A6B35_04940, our:CEQ07_03040, lxy:O159_27230, rrd:RradSPS_1358, our:CEQ07_03440, fph:Fphi_1863, vai:BU251_04515, thg:TCELL_1277, our:CEQ07_01820, our:CEQ07_11415, hpaz:K756_11830, our:CEQ07_04405, our:CEQ07_04395, paca:ID47_04575, our:CEQ07_10905, our:CEQ07_02940, vqi:CCZ37_04540, vcx:VAA049_1151, vcf:IR04_13480, lagg:B0E33_10030, vei:Veis_0353, mvq:MYVA_1393, our:CEQ07_00415, nhl:Nhal_3621, our:CEQ07_06700, bcew:DM40_5112, otk:C6570_06385, our:CEQ07_08310, tsv:DSM104635_02756, our:CEQ07_00035, our:CEQ07_02360, our:CEQ07_10405, our:CEQ07_04975, dal:Dalk_2742, our:CEQ07_02600, psf:PSE_3210, phm:PSMK_10410, dai:Desaci_3268, bpt:Bpet3016, our:CEQ07_01045, our:CEQ07_09770, our:CEQ07_06010, bcen:DM39_6557